filtered-Reactions.tbl (DriesClose/Validation-PaRMMoSaHN): inulin degradation
Organism: an organism or community that the file does not name
5 reactions and 4 genes.

1. Raffinose fructohydrolase, EC 3.2.1.26
   H2O + Melitose -> D-Fructose + Melibiose  (cytosol)
   Genes: KMAKEL_07790 or KMAKEL_10660 or KMAKEL_11185 or KMAKEL_13930

2. Stachyose fructohydrolase, EC 3.2.1.26
   H2O + Stachyose -> D-Fructose + Manninotriose  (cytosol)
   Genes: KMAKEL_07790 or KMAKEL_10660 or KMAKEL_11185 or KMAKEL_13930

3. Sucrose 6-phosphate fructohydrolase, EC 3.2.1.26
   H2O + 6-Phosphosucrose -> D-glucose-6-phosphate + D-Fructose  (cytosol)
   Genes: KMAKEL_07790 or KMAKEL_10660 or KMAKEL_11185 or KMAKEL_13930

4. sucrose alpha-glucohydrolase, EC 3.2.1.26, 3.2.1.48
   H2O + Sucrose -> ALPHA-D-GLUCOSE + FRUCTOSE  (cytosol)
   Genes: KMAKEL_07790 or KMAKEL_10660 or KMAKEL_11185 or KMAKEL_13930

5. R06102, EC 3.2.1.26
   H2O + 6-Phosphosucrose -> FRUCTOSE + 6-O-phosphonato-alpha-D-glucopyranose  (cytosol)
   Genes: KMAKEL_07790 or KMAKEL_10660 or KMAKEL_11185 or KMAKEL_13930